One subsystem of AGORA2 Staphylococcus aureus subsp aureus ATCC 51811, a genome-scale metabolic model of Staphylococcus aureus subsp aureus ATCC 51811, version 2.01: 3 reactions and 2 genes.

reaction | equation | compartment | EC | gene rule | PMID
6, 7-Dihydropteridine Reductase | 6,7-dihydrobiopterin + H+ + NADH => NAD+ + 5,6,7,8-tetrahydrobiopterin | cytosol | 1.5.1.34 | HMPREF0782_RS13475 | -
GTP Cyclohydrolase I | GTP + H2O => 7,8-dihydroneopterin 3-triphosphate(4-) + Formate + H+ | cytosol | 3.5.4.16 | 762962.3.128_2.peg | -
NADPH:6, 7-Dihydropteridine Oxidoreductase Ec:1.5.1.34 | 6,7-dihydrobiopterin + H+ + NADPH => NADP+ + 5,6,7,8-tetrahydrobiopterin | cytosol | - | HMPREF0782_RS13475 | -

Genes: HMPREF0782_RS13475, 762962.3.128_2.peg

Subsystem: Tetrahydrobiopterin metabolism